Path2Models BMID000000141953: Benzoate degradation
Organism: Campylobacter jejuni subsp. jejuni serotype O:6 (strain 81116 / NCTC 11828)
2 reactions and 2 genes.
The model assigns no subsystems; reactions are grouped by the KEGG pathway of their KEGG reaction, so a group may be only a fragment of its pathway. Arrows are two-way because the pipeline did not curate directions.

- H(+) + 2-(carboxylatomethyl)-5-oxo-2,5-dihydro-2-furoate(2-) <=> CO(2) + 5-oxo-4,5-dihydro-2-furylacetate in the intracellular. 4-Carboxymuconolactone carboxy-lyase (EC 4.1.1.44), encoded by C8J_1453. KEGG R03470.
- (3E)-2-oxohex-3-enedioate <=> (3E)-2-oxohex-3-enedioate in the intracellular. R03966 (EC 5.3.2.-, 5.3.2.6), encoded by C8J_0247. KEGG R03966.